SRR9220769.asm1 (Gibbons-Lab/2021_microbiome_course_data): ATP-driven transport
Organism: an organism or community that the file does not name
11 reactions and 14 genes.
The model file names no subsystems; reactions are grouped by the subsystem or pathway that their identifiers have in BiGG, VMH, KEGG or MetaCyc, so a group may be only a fragment of its pathway.

- L-Arginine [extracellular space] + ATP [cytosol] + H2O [cytosol] → ADP [cytosol] + L-Arginine [cytosol] + H+ [cytosol] + Phosphate [cytosol]. L-arginine transport via ABC system (EC 3.6.3.21), encoded by k141_24_11 or k141_37_28 or k141_37_29 or k141_43_17 or k141_7_43 or (k141_12_8 and k141_24_11 and k141_7_43) or (k141_7_42 and k141_7_43 and k141_7_44).
- L-Asparagine [extracellular space] + ATP [cytosol] + H2O [cytosol] → ADP [cytosol] + L-Asparagine [cytosol] + H+ [cytosol] + Phosphate [cytosol]. L-asparagine transport via ABC system, encoded by k141_24_11 or k141_37_28 or k141_37_29 or k141_43_17 or k141_7_43.
- ATP [cytosol] + Glycine [extracellular space] + H2O [cytosol] → ADP [cytosol] + Glycine [cytosol] + H+ [cytosol] + Phosphate [cytosol]. Glycine transport via ABC system, encoded by k141_24_11 or k141_37_28 or k141_37_29 or k141_43_17 or k141_7_43.
- ATP [cytosol] + H2O [cytosol] + L-Lysine [extracellular space] → ADP [cytosol] + H+ [cytosol] + L-Lysine [cytosol] + Phosphate [cytosol]. L-lysine transport via ABC system (EC 3.6.3.21), encoded by k141_24_11 or k141_37_28 or k141_37_29 or k141_37_30 or k141_43_17 or k141_7_43.
- ATP [cytosol] + H2O [cytosol] + Sodium [extracellular space] → ADP [cytosol] + H+ [cytosol] + Sodium [cytosol] + Phosphate [cytosol]. NAabc, encoded by k141_0_130 or k141_46_16.
- ATP [cytosol] + H2O [cytosol] + Nitrate [extracellular space] → ADP [cytosol] + H+ [cytosol] + Nitrate [cytosol] + Phosphate [cytosol]. NO3abc, encoded by k141_23_236.
- ATP [cytosol] + H2O [cytosol] + L-Phenylalanine [extracellular space] → ADP [cytosol] + H+ [cytosol] + L-Phenylalanine [cytosol] + Phosphate [cytosol]. PHEabc, encoded by k141_24_11 or k141_37_28 or k141_37_29 or k141_43_17 or k141_7_43.
- ATP [cytosol] + H2O [cytosol] + L-Serine [extracellular space] → ADP [cytosol] + H+ [cytosol] + Phosphate [cytosol] + L-Serine [cytosol]. L-serine transport via ABC system, encoded by k141_24_11 or k141_37_28 or k141_37_29 or k141_43_17 or k141_7_43.
- ATP [cytosol] + H2O [cytosol] + L-Threonine [extracellular space] → ADP [cytosol] + H+ [cytosol] + Phosphate [cytosol] + L-Threonine [cytosol]. L-threonine transport via ABC system, encoded by k141_24_11 or k141_37_28 or k141_37_29 or k141_43_17 or k141_7_43 or (k141_26_118 and k141_3_79).
- ATP [cytosol] + H2O [cytosol] + L-Tryptophan [extracellular space] → ADP [cytosol] + H+ [cytosol] + Phosphate [cytosol] + L-Tryptophan [cytosol]. TRPabc, encoded by k141_24_11 or k141_37_28 or k141_37_29 or k141_43_17 or k141_7_43.
- ATP [cytosol] + H2O [cytosol] + L-Tyrosine [extracellular space] → ADP [cytosol] + H+ [cytosol] + Phosphate [cytosol] + L-Tyrosine [cytosol]. TYRabc, encoded by k141_24_11 or k141_37_28 or k141_37_29 or k141_43_17 or k141_7_43.